Tyrosine  Tryptophan  and Phenylalanine Metabolism in Escherichia coli str. K-12 substr. MG1655
Subsystem of iAF1260b (zakandrewking/Theseus), a genome-scale metabolic model of Escherichia coli str. K-12 substr. MG1655. It holds 22 reactions and 24 genes.

- D Erythrose 4 phosphate + Phosphoenolpyruvate + H2O → 2 Dehydro 3 deoxy D arabino heptonate 7 phosphate + Phosphate in the cytosol. 3 deoxy D arabino heptulosonate 7 phosphate synthetase (EC 2.5.1.54), encoded by aroF or aroG or aroH.
- 2 Dehydro 3 deoxy D arabino heptonate 7 phosphate → 3 Dehydroquinate + Phosphate in the cytosol. 3 dehydroquinate synthase (EC 4.2.3.4), encoded by aroB.
- 3 Dehydroquinate → H2O + 3 Dehydroshikimate in the cytosol. 3 dehydroquinate dehydratase irreversible (EC 4.2.1.10), encoded by aroD.
- 3 Dehydroshikimate + H + Nicotinamide adenine dinucleotide phosphate reduced ⇌ Shikimate + NADP+ in the cytosol. shikimate dehydrogenase (EC 1.1.1.25, 1.1.1.282), encoded by ydiB or aroE.
- Shikimate + ATP → Shikimate 5 phosphate + ADP + H in the cytosol. shikimate kinase (EC 2.7.1.71), encoded by aroK or aroL.
- Shikimate 5 phosphate + Phosphoenolpyruvate ⇌ 5 O 1 Carboxyvinyl 3 phosphoshikimate + Phosphate in the cytosol. 3 phosphoshikimate 1 carboxyvinyltransferase (EC 2.5.1.19), encoded by aroA.
- 5 O 1 Carboxyvinyl 3 phosphoshikimate → chorismate + Phosphate in the cytosol. chorismate synthase (EC 4.2.3.5), encoded by aroC.
- chorismate + L Glutamine → Pyruvate + H + Anthranilate + L Glutamate in the cytosol. anthranilate synthase (EC 4.1.3.27), encoded by trpD and trpE.
- Acetyl CoA + Anthranilate → CoA + N Acetylanthranilate in the cytosol. acetyl CoAanthranilate acetyltransferase, encoded by nhoA.
- 5 Phospho alpha D ribose 1 diphosphate + Anthranilate → N 5 Phospho D ribosyl anthranilate + Diphosphate in the cytosol. anthranilate phosphoribosyltransferase (EC 2.4.2.18), encoded by trpD.
- N 5 Phospho D ribosyl anthranilate → 1 2 Carboxyphenylamino 1 deoxy D ribulose 5 phosphate in the cytosol. phosphoribosylanthranilate isomerase irreversible (EC 5.3.1.24), encoded by trpC.
- 1 2 Carboxyphenylamino 1 deoxy D ribulose 5 phosphate + H → H2O + C 3 Indolyl glycerol 3 phosphate + CO2 in the cytosol. indole 3 glycerol phosphate synthase (EC 4.1.1.48), encoded by trpC.
- L Serine + C 3 Indolyl glycerol 3 phosphate → Glyceraldehyde 3 phosphate + H2O + L Tryptophan in the cytosol. tryptophan synthase indoleglycerol phosphate (EC 4.2.1.20), encoded by trpA and trpB.
- L Tryptophan + H2O ⇌ Ammonium + Indole + Pyruvate in the cytosol. Tryptophanase L tryptophan (EC 4.1.99.1), encoded by tnaA.
- L Serine + Indole → H2O + L Tryptophan in the cytosol. tryptophan synthase indole (EC 4.2.1.122, 4.2.1.20), encoded by trpA and trpB.
- C 3 Indolyl glycerol 3 phosphate → Glyceraldehyde 3 phosphate + Indole in the cytosol. tryptophan synthase indoleglycerol phosphate (EC 4.1.2.8, 4.2.1.20), encoded by trpA and trpB.
- L Phenylalanine + 2 Oxoglutarate ⇌ L Glutamate + Phenylpyruvate in the cytosol. phenylalanine transaminase (EC 2.6.1.1, 2.6.1.5, 2.6.1.57), encoded by ilvE or aspC or tyrB.
- L Tyrosine + 2 Oxoglutarate ⇌ 3 4 Hydroxyphenyl pyruvate + L Glutamate in the cytosol. tyrosine transaminase (EC 2.6.1.1, 2.6.1.5, 2.6.1.57), encoded by tyrB or aspC.
- chorismate → Prephenate in the cytosol. chorismate mutase (EC 5.4.99.5), encoded by pheA or tyrA.
- NAD+ + Prephenate → Nicotinamide adenine dinucleotide reduced + 3 4 Hydroxyphenyl pyruvate + CO2 in the cytosol. prephenate dehydrogenase (EC 1.3.1.12), encoded by tyrA.
- Prephenate + H → Phenylpyruvate + CO2 + H2O in the cytosol. prephenate dehydratase (EC 4.2.1.51, 4.2.1.91), encoded by pheA.
- Phosphotyrosine + H2O → Phosphate + L Tyrosine in the periplasm. phospho L tyrosine phosphatase periplasmic, encoded by aphA.

Genes: nhoA, trpD, trpE, pheA, tyrA, aroC, aroF, aroG, aroH, aroB, aroD, trpC, ilvE, aspC, tyrB, aroA, ydiB, aroE, aroK, aroL, tnaA, trpA, trpB, aphA